One subsystem of AGORA2 Helicobacter pylori GAM244Ai, a genome-scale metabolic model of Helicobacter pylori GAM244Ai, version 2.01: 8 reactions and 15 genes.
Reactions are grouped by the subsystem they have in other AGORA2 strains.

reaction | equation | compartment | EC | gene rule | PMID
aldehyde dehydrogenase (aminoacetaldehyde, nad[c]) | Aminoacetaldehyde + Water + Nicotinamide adenine dinucleotide ⇌ Glycine + 2 proton + Nicotinamide adenine dinucleotide - reduced | cytoplasm | 1.2.1.3 | WP_001944687.1 | -
Acetyl-CoA:carbon-dioxide ligase (ADP-forming) | Acetyl-CoA + Carboxybiotin-carboxyl-carrier protein → Holocarboxylase (biotin covalent bound to Lys residue of apoC) + Malonyl-CoA | cytoplasm | 6.4.1.2 | HMPREF1407_RS03250 and HMPREF1407_RS03565 | -
Acyl-CoA hydrolase | Acyl coenzyme A + Water ⇌ R total + Coenzyme A + 2 proton | cytoplasm | - | HMPREF1407_RS01100 | -
(R)-Acetoin racemase | (R)-Acetoin ⇌ (S)-Acetoin | cytoplasm | - | WP_001944327.1 or HMPREF1407_RS02065 | -
(S)-alpha-hydroxyglutarate dehydrogenase | Nicotinamide adenine dinucleotide + (S)-2-Hydroxyglutarate ⇌ 2-Oxoglutarate + proton + Nicotinamide adenine dinucleotide - reduced | cytoplasm | - | WP_001943904.1 | -
alcohol dehydrogenase (glycerol) | D-Glyceraldehyde + proton + Nicotinamide adenine dinucleotide - reduced ⇌ Glycerol + Nicotinamide adenine dinucleotide | cytoplasm | 1.1.1.1 | HMPREF1407_RS07620 or HMPREF1407_RS02015 | -
Pyruvate-flavodoxin oxidoreductase (EC 1.2.7.-) | Acetyl-CoA + Carbon dioxide + Reduced ferredoxin ⇌ Coenzyme A + Oxidized ferredoxin + proton + Pyruvate | cytoplasm | 1.2.7.1 | HMPREF1407_RS07595 or HMPREF1407_RS07580 or HMPREF1407_RS07585 or HMPREF1407_RS07590 | -
phosphotransacetylase | Acetyl-CoA + hydrogenphosphate ⇌ Acetyl phosphate + Coenzyme A | cytoplasm | 2.3.1.8 | HMPREF1407_RS05950 or WP_025454470.1 | -

Genes: WP_001944687.1, HMPREF1407_RS03250, HMPREF1407_RS03565, HMPREF1407_RS01100, WP_001944327.1, HMPREF1407_RS02065, WP_001943904.1, HMPREF1407_RS07620, HMPREF1407_RS02015, HMPREF1407_RS07595, HMPREF1407_RS07580, HMPREF1407_RS07585, HMPREF1407_RS07590, HMPREF1407_RS05950, WP_025454470.1

Subsystem: Pyruvate metabolism